Reactions with no subsystem in Brachyspira pilosicoli B2904
Subsystem of AGORA2 Brachyspira pilosicoli B2904, a genome-scale metabolic model of Brachyspira pilosicoli B2904, version 2.01. It holds 7 reactions and 3 genes.

1. ATP synthase (four protons for one ATP), periplasmatic (ATPS4pp)
   ADP [cytosol] + 4 H+ [periplasm] + phosphate [cytosol] → ATP [cytosol] + H2O [cytosol] + 3 H+ [cytosol]

2. flavin reductase (NAD) (FLVRx), EC 1.5.1.36, 1.5.1.41
   H+ + NADH + Riboflavin → NAD+ + Reduced riboflavin  (cytosol)
   Genes: g.24488.CDS.665

3. hydrogen:ferredoxin oxidoreductase (HYD4), EC 1.12.7.2
   Reduced ferredoxin → Oxidized ferredoxin + Hydrogen  (cytosol)

4. NADH dehydrogenase (menaquinone-8 & 0 protons) (NADH10), EC 1.6.5.3
   H+ + Menaquinone 8 + NADH → Menaquinol 8 + NAD+  (cytosol)
   Genes: g.24488.CDS.1025 or g.24488.CDS.2287

5. NADH dehydrogenase (ubiquinone-8 ) (NADH5), EC 1.6.5.3
   H+ + NADH + Ubiquinone-8 → NAD+ + Ubiquinol-8  (cytosol)
   Genes: g.24488.CDS.2287 or g.24488.CDS.1025

6. NADH dehydrogenase (demethylmenaquinone-8 & 0 protons) (NADH9), EC 1.6.5.3
   2-Demethylmenaquinone 8 + H+ + NADH → 2-Demethylmenaquinol 8 + NAD+  (cytosol)
   Genes: g.24488.CDS.1025 or g.24488.CDS.2287

7. biomass239
   0.0030965 10-Formyltetrahydrofolate + 0.0030965 2-Demethylmenaquinone 8 + 0.0030965 5-Methyltetrahydrofolate + 0.0030965 acyl carrier protein + 0.025011 Peptidoglycan polymer (n subunits) + 0.0030965 Adenosylcobalamin + 0.42793 L-alanine + 0.0030965 S-Adenosyl-L-methionine + 0.2467 L-arginine + 0.20083 L-asparagine + 0.20083 L-aspartate + 40.1102 ATP + 0.0030965 calcium(2+) + 0.0030965 Chloride + 0.010648 cardiolipin (tetraoctadecanoyl, n-C18:0) + 0.010648 cardiolipin (14-methyl-hexadecanoyl, anteiso-C17) + 0.010648 cardiolipin (15-methyl-hexadecanoyl, iso-C17) + 0.0030965 CoA + 0.0030965 Co2+ + 0.025011 core oligosaccharide lipid A + 0.084104 CTP + 0.0030965 Cu2+ + 0.076146 L-cysteine + 0.023143 dATP + 0.0089053 dCTP + 0.0089053 dGTP + DNA replication + 0.02504 dTDP-L-rhamnose + 0.023143 dTTP + 0.0030965 FAD + 0.0030965 Fe2+ + 0.0030965 Fe3+ + 0.21909 L-glutamine + 0.21909 L-glutamate + 0.50987 Glycine + 0.0030965 Reduced glutathione + 0.13541 GTP + 35.5403 H2O + 0.079264 L-histidine + 0.2418 L-isoleucine + 0.0030965 potassium + 0.02504 KDO(2)-lipid IV(A) with laurate + 0.37539 L-leucine + 0.28544 L-lysine + 0.1278 L-methionine + 0.0030965 magnesium + 0.0030965 Mn2+ + 0.0030965 Menaquinone 8 + 0.0030965 NAD+ + 0.0030965 NADP+ + 0.010648 phosphatidylethanolamine (dioctadecanoyl, n-C18:0) + 0.010648 Phosphatidylethanolamine (14-methyl-hexadecanoyl, anteiso-C17) + 0.010648 Phosphatidylethanolamine (15-methyl-hexadecanoyl, iso-C17) + 0.010648 Phosphatidylglycerol (dioctadecanoyl, n-C18:0) + 0.010648 Phosphatidylglycerol (14-methyl-hexadecanoyl, anteiso-C17) + 0.010648 Phosphatidylglycerol (15-methyl-hexadecanoyl, iso-C17) + 0.15452 L-phenylalanine + 0.0030965 Protoheme + 0.18435 L-proline + Protein biosynthesis + 0.0030965 Putrescine + 0.0030965 Pyridoxal 5-phosphate + 0.0030965 Ubiquinone-8 + 0.0030965 Riboflavin + RNA transcription + 0.17946 L-serine + 0.0030965 Siroheme + 0.0030965 sulfate + 0.0030965 Spermidine + 0.0030965 5,6,7,8-Tetrahydrofolate + 0.0030965 Thiamine diphosphate + 0.21107 L-threonine + 0.047202 L-tryptophan + 0.12068 L-tyrosine + 0.025011 Undecaprenyl diphosphate + 0.090832 UTP + 0.35223 L-valine + 0.0030965 Zinc → 0.025011 Peptidoglycan polymer (n-1 subunits) + 40 ADP + 0.0030965 apoprotein + Produced biomass + 0.0030965 Cobinamide + 0.0030965 5,6-Dimethylbenzimidazole + 40 H+ + 39.9969 phosphate + 0.48462 Diphosphate  (cytosol)

Genes: g.24488.CDS.665, g.24488.CDS.1025, g.24488.CDS.2287